# Cardiolipin Biosynthesis CL(8:0/12:0/13:0/16:0) (SMP0227021)

Organism: Homo sapiens
Category: Metabolite Pathway / Metabolic

## Summary
Cardiolipin (CL) is an important component of the inner mitochondrial membrane where it constitutes about 20% of the total lipid composition. It is essential for the optimal function of numerous enzymes that are involved in mitochondrial energy metabolism (Wikipedia). Cardiolipin biosynthesis occurs mainly in the mitochondria, but there also exists an alternative synthesis route for CDP-diacylglycerol that takes place in the endoplasmic reticulum. This second route may supplement this pathway. All membrane-localized enzymes are coloured dark green in the image. First, dihydroxyacetone phosphate (or glycerone phosphate) from glycolysis is used by the cytosolic enzyme glycerol-3-phosphate dehydrogenase [NAD(+)] to synthesize sn-glycerol 3-phosphate. Second, the mitochondrial outer membrane enzyme glycerol-3-phosphate acyltransferase esterifies an acyl-group to the sn-1 position of sn-glycerol 3-phosphate to form 1-acyl-sn-glycerol 3-phosphate (lysophosphatidic acid or LPA). Third, the enzyme 1-acyl-sn-glycerol-3-phosphate acyltransferase converts LPA into phosphatidic acid (PA or 1,2-diacyl-sn-glycerol 3-phosphate) by esterifying an acyl-group to the sn-2 position of the glycerol backbone. PA is then transferred to the inner mitochondrial membrane to continue cardiolipin synthesis. Fourth, magnesium-dependent phosphatidate cytidylyltransferase catalyzes the conversion of PA into CDP-diacylglycerol. Fifth, CDP-diacylglycerol--glycerol-3-phosphate 3-phosphatidyltransferase synthesizes phosphatidylglycerophosphate (PGP). Sixth, phosphatidylglycerophosphatase and protein-tyrosine phosphatase dephosphorylates PGP to form phosphatidylglycerol (PG). Last, cardiolipin synthase catalyzes the synthesis of cardiolipin by transferring a phosphatidyl group from a second CDP-diacylglycerol to PG. It requires a divalent metal cation cofactor.

## Proteins
Glycerol-3-phosphate dehydrogenase [NAD(+)], cytoplasmic (GPD1, P21695); 1-Acyl-sn-glycerol-3-phosphate acyltransferase epsilon (AGPAT5, Q9NUQ2); Phosphatidate cytidylyltransferase 2 (CDS2, O95674); CDP-diacylglycerol--glycerol-3-phosphate 3-phosphatidyltransferase, mitochondrial (PGS1, Q32NB8); Phosphatidylglycerophosphatase and protein-tyrosine phosphatase 1 (PTPMT1, Q8WUK0); Cardiolipin synthase (CRLS1, Q9UJA2); Glycerol-3-phosphate acyltransferase

## Genes in the diagram
GPAM

## Metabolites
Coenzyme A; Cytidine monophosphate; Cytidine triphosphate; Dihydroxyacetone phosphate; Glycerol 3-phosphate; Hydrogen Ion; Lauroyl-CoA; LysoPA(8:0/0:0); NAD; NADH; Octanoyl-CoA; PA(8:0/12:0); PG(16:0/16:0); Phosphate; Pyrophosphate; Water

## Reactions among these elements
1. Dihydroxyacetone phosphate + NADH => Glycerol 3-phosphate + NAD; catalyst: Glycerol-3-phosphate dehydrogenase [NAD(+)], cytoplasmic (GPD1)
2. Octanoyl-CoA + Glycerol 3-phosphate => Coenzyme A + LysoPA(8:0/0:0); catalyst: Glycerol-3-phosphate acyltransferase (GPAM)
3. LysoPA(8:0/0:0) + Lauroyl-CoA => Coenzyme A + PA(8:0/12:0); catalyst: 1-Acyl-sn-glycerol-3-phosphate acyltransferase epsilon

## References
PMID 16678169, PMID 21173190, PMID 22409430, PMID 18238778, PMID 16460752, PMID 24549054, PMID 7772607, PMID 14702039, PMID 17974005